One subsystem of SRR9219888.asm1 (Gibbons-Lab/2021_microbiome_course_data), a genome-scale metabolic model of an organism or community that the file does not name: 64 reactions and 78 genes.
The model file names no subsystems; reactions are grouped by the subsystem or pathway that their identifiers have in BiGG, VMH, KEGG or MetaCyc, so a group may be only a fragment of its pathway.

reaction | equation | compartment | EC | gene rule | PMID
4 aminobutyrate reversible transport in via proton symport | 4-Aminobutanoate [extracellular space] + H+ [extracellular space] => 4-Aminobutanoate [cytosol] + H+ [cytosol] | several | - | k141_150_6 | -
Acetaldehyde reversible transport | Acetaldehyde [extracellular space] <=> Acetaldehyde [cytosol] | several | - | none (spontaneous) | -
N-acetyl-D-mannosamine transport via PTS | N-Acetyl-D-mannosamine [extracellular space] + Phosphoenolpyruvate [cytosol] => N-Acetyl-D-mannosamine 6-phosphate [cytosol] + Pyruvate [cytosol] | several | - | k141_270_76 or k141_285_14 | -
Acetate transporter | Acetate [extracellular space] => Acetate [cytosol] | several | - | k141_317_104 | -
2 oxoglutarate reversible transport via symport | 2-Oxoglutarate [extracellular space] + H+ [extracellular space] => 2-Oxoglutarate [cytosol] + H+ [cytosol] | several | - | k141_305_68 or k141_59_10 | -
L alanine reversible transport via proton symport | L-Alanine [extracellular space] + H+ [extracellular space] => L-Alanine [cytosol] + H+ [cytosol] | several | - | k141_173_3 or k141_221_24 or k141_24_12 | -
Alanine-Sodium symporter | L-Alanine [extracellular space] + Sodium [extracellular space] => L-Alanine [cytosol] + Sodium [cytosol] | several | - | k141_173_3 or k141_24_12 or k141_273_31 | -
L arganine reversible transport via proton symport | L-Arginine [extracellular space] + H+ [extracellular space] => L-Arginine [cytosol] + H+ [cytosol] | several | - | k141_160_7 or k141_221_24 or k141_273_31 | -
ARGtiDF | L-Arginine [extracellular space] <=> L-Arginine [cytosol] | several | - | k141_273_31 | -
Benzoate transport (diffusion) | Benzoate [extracellular space] <=> Benzoate [cytosol] | several | - | none (spontaneous) | -
Choline transport via proton symport | Choline [extracellular space] + H+ [extracellular space] => Choline [cytosol] + H+ [cytosol] | several | - | k141_217_2 or k141_59_108 | -
CO2 transporter via diffusion | CO2 [extracellular space] <=> CO2 [cytosol] | several | - | k141_188_1 (can also be spontaneous) | -
L cysteine reversible transport via proton symport | L-Cysteine [extracellular space] + H+ [extracellular space] => L-Cysteine [cytosol] + H+ [cytosol] | several | - | k141_59_37 | -
Cytidine transport in via sodium symport | Cytidine [extracellular space] + Sodium [extracellular space] => Cytidine [cytosol] + Sodium [cytosol] | several | - | k141_153_18 or k141_165_26 | -
Deoxyadenosine transport in via proton symport | Deoxyadenosine [extracellular space] + H+ [extracellular space] => Deoxyadenosine [cytosol] + H+ [cytosol] | several | - | k141_153_18 or k141_165_26 | -
Deoxycytidine transport in via proton symport | Deoxycytidine [extracellular space] + H+ [extracellular space] => Deoxycytidine [cytosol] + H+ [cytosol] | several | - | k141_153_18 or k141_165_26 or k141_221_29 | -
Deoxyguanosine transport in via proton symport | Deoxyguanosine [extracellular space] + H+ [extracellular space] => Deoxyguanosine [cytosol] + H+ [cytosol] | several | - | k141_153_18 | -
Deoxyinosine transport in via proton symport | Deoxyinosine [extracellular space] + H+ [extracellular space] => Deoxyinosine [cytosol] + H+ [cytosol] | several | - | k141_153_18 | -
Deoxyribose transport via ABC system | ATP [cytosol] + Deoxyribose [extracellular space] + H2O [cytosol] => ADP [cytosol] + Deoxyribose [cytosol] + H+ [cytosol] + Phosphate [cytosol] | several | - | k141_80_2 and k141_80_3 and k141_80_4 and k141_80_5 | -
Deoxyuridine transport in via proton symport | Deoxyuridine [extracellular space] + H+ [extracellular space] => Deoxyuridine [cytosol] + H+ [cytosol] | several | - | k141_153_18 or k141_165_26 | -
D lactate transport via proton symport | H+ [extracellular space] + D-Lactate [extracellular space] => H+ [cytosol] + D-Lactate [cytosol] | several | - | k141_40_41 | -
Ethanolamine transport via diffusion  extracellular | Ethanolamine [extracellular space] <=> Ethanolamine [cytosol] | several | - | k141_285_40 | -
Iron  II  transport | Fe2+ [extracellular space] => Fe2+ [cytosol] | several | - | k141_100_50 or k141_136_12 or k141_208_68 or k141_20_16 | -
Formate transport via diffusion | Formate [cytosol] => Formate [extracellular space] | several | - | k141_45_5 | -
Fructose transport via PEP:Pyr PTS (f6p generating) | D-Fructose [extracellular space] + Phosphoenolpyruvate [cytosol] => D-Fructose 6-phosphate [cytosol] + Pyruvate [cytosol] | several | - | k141_165_23 or (k141_121_36 and k141_59_127) or (k141_20_54 and k141_20_55) or (k141_121_38 and k141_165_23 and k141_26_37) or (k141_26_37 and k141_26_38 and k141_26_39) or (k141_103_2 and k141_121_35 and k141_26_38 and k141_26_39) or (k141_103_3 and k141_121_36 and k141_59_125 and k141_59_127) | -
Fumarate transport via proton symport (2 H) | Fumarate [extracellular space] + 2 H+ [extracellular space] => Fumarate [cytosol] + 2 H+ [cytosol] | several | - | k141_309_8 | -
D-glucose transport in via proton symport | D-Glucose [extracellular space] + H+ [extracellular space] => D-Glucose [cytosol] + H+ [cytosol] | several | - | k141_168_37 or k141_297_75 | -
L glutamine reversible transport via proton symport | L-Glutamine [extracellular space] + H+ [extracellular space] => L-Glutamine [cytosol] + H+ [cytosol] | several | - | k141_221_24 | -
Glyceraldehyde facilitated diffusion | D-Glyceraldehyde [extracellular space] <=> D-Glyceraldehyde [cytosol] | several | - | k141_188_1 or k141_20_29 | -
Glycolate transport via proton symport, reversible | Glycolate [extracellular space] + H+ [extracellular space] => Glycolate [cytosol] + H+ [cytosol] | several | - | k141_307_60 or k141_40_41 | -
Glycerol transport via channel | Glycerol [cytosol] <=> Glycerol [extracellular space] | several | - | k141_188_1 or k141_20_29 | -
Glycine reversible transport via proton symport | Glycine [extracellular space] + H+ [extracellular space] => Glycine [cytosol] + H+ [cytosol] | several | - | k141_100_31 or k141_173_3 or k141_221_24 or k141_24_12 | -
Glycine transport via sodium symport | Glycine [extracellular space] + Sodium [extracellular space] => Glycine [cytosol] + Sodium [cytosol] | several | - | k141_173_3 | -
Guanine transport | Guanine [extracellular space] <=> Guanine [cytosol] | several | - | k141_279_7 | -
Guanine reversible transport via proton symport | Guanine [extracellular space] + H+ [extracellular space] => Guanine [cytosol] + H+ [cytosol] | several | - | k141_168_19 or k141_25_33 | -
H2O transport via diffusion | H2O [extracellular space] <=> H2O [cytosol] | several | - | k141_168_37 or k141_188_1 or k141_20_29 (can also be spontaneous) | -
Hypoxanthine reversible transport via proton symport | H+ [extracellular space] + Hypoxanthine [extracellular space] => H+ [cytosol] + Hypoxanthine [cytosol] | several | - | k141_168_19 or k141_25_33 | -
L lysine reversible transport via proton symport | H+ [extracellular space] + L-Lysine [extracellular space] => H+ [cytosol] + L-Lysine [cytosol] | several | - | k141_221_24 | -
LYStiDF | L-Lysine [extracellular space] <=> L-Lysine [cytosol] | several | - | k141_221_24 or k141_273_31 | -
L lactate reversible transport via proton symport | H+ [extracellular space] + L-Lactate [extracellular space] => H+ [cytosol] + L-Lactate [cytosol] | several | - | k141_302_22 or k141_307_60 or k141_40_41 | -
Maltotetraose transport via ABC system | ATP [cytosol] + H2O [cytosol] + Maltotetraose [extracellular space] => ADP [cytosol] + H+ [cytosol] + Maltotetraose [cytosol] + Phosphate [cytosol] | several | 3.6.3 | k141_278_10 and k141_278_8 and k141_278_9 | -
Maltose transport in via proton symport | H+ [extracellular space] + Maltose [extracellular space] => H+ [cytosol] + Maltose [cytosol] | several | - | k141_317_66 | -
Malate transport via proton symport (2 H) | 2 H+ [extracellular space] + L-Malate [extracellular space] => 2 H+ [cytosol] + L-Malate [cytosol] | several | - | k141_309_8 | -
D mannose transport in via proton symport | H+ [extracellular space] + D-Mannose [extracellular space] => H+ [cytosol] + D-Mannose [cytosol] | several | - | k141_26_30 or k141_317_66 | -
Sodium transport (uniport) | Sodium [extracellular space] => Sodium [cytosol] | several | - | k141_168_37 or k141_42_138 | -
Sodium proton antiporter  HNA is 11 | H+ [extracellular space] + Sodium [cytosol] => H+ [cytosol] + Sodium [extracellular space] | several | - | k141_128_118 or k141_128_90 or k141_279_2 or k141_317_95 or k141_42_138 | -
Ammonia reversible transport | Ammonium [extracellular space] <=> Ammonium [cytosol] | several | - | k141_20_29 or k141_282_10 | -
Nmntp | H+ [extracellular space] + NMN [extracellular space] => H+ [cytosol] + NMN [cytosol] | several | - | k141_225_131 | -
Phosphate reversible transport via symport | H+ [extracellular space] + Phosphate [extracellular space] => H+ [cytosol] + Phosphate [cytosol] | several | - | k141_118_2 or k141_43_8 | -
Pantothenate reversible transport via proton symport | H+ [extracellular space] + (R)-Pantothenate [extracellular space] => H+ [cytosol] + (R)-Pantothenate [cytosol] | several | - | k141_42_137 | -
L proline reversible transport via proton symport | H+ [extracellular space] + L-Proline [extracellular space] => H+ [cytosol] + L-Proline [cytosol] | several | - | k141_149_9 or k141_237_21 or k141_265_118 or k141_280_14 or k141_305_68 or k141_42_90 | -
Na+/Proline-L symporter | Sodium [extracellular space] + L-Proline [extracellular space] => Sodium [cytosol] + L-Proline [cytosol] | several | - | k141_265_118 | -
Pyruvate transport in via proton symport | H+ [extracellular space] + Pyruvate [extracellular space] => H+ [cytosol] + Pyruvate [cytosol] | several | - | k141_237_21 | -
Spermidine transport in via proton antiport | H+ [extracellular space] + Spermidine [cytosol] => H+ [cytosol] + Spermidine [extracellular space] | several | - | k141_293_40 | -
Succinate transport via proton symport | H+ [extracellular space] + Succinate [extracellular space] => H+ [cytosol] + Succinate [cytosol] | several | - | k141_309_8 or k141_42_63 or k141_59_10 | -
Thymidine transport in via sodium symport | Sodium [extracellular space] + Thymidine [extracellular space] => Sodium [cytosol] + Thymidine [cytosol] | several | - | k141_153_18 or k141_165_26 | -
Thymine reversible transport via facilated diffusion | Thymine [extracellular space] <=> Thymine [cytosol] | several | - | k141_279_7 | -
Uracil transport via facilated diffusion | Uracil [extracellular space] <=> Uracil [cytosol] | several | - | k141_132_40 or k141_279_7 | -
Urea transport via facilitate diffusion | Urea [extracellular space] <=> Urea [cytosol] | several | - | k141_168_37 or k141_188_1 or k141_20_29 | -
Uridine transport in via proton symport | H+ [extracellular space] + Uridine [extracellular space] => H+ [cytosol] + Uridine [cytosol] | several | - | k141_153_18 or k141_165_26 or k141_221_29 | -
D xylose reversible transport | D-Xylose [extracellular space] <=> D-Xylose [cytosol] | several | - | k141_168_2 or (k141_103_4 and k141_59_125 and k141_59_127) | -
Ornithine transport via diffusion | Ornithine [extracellular space] <=> Ornithine [cytosol] | several | - | k141_273_31 | -
Putrescine/ornithine antiporter | Ornithine [cytosol] + Putrescine [extracellular space] <=> Ornithine [extracellular space] + Putrescine [cytosol] | several | - | k141_288_43 | -
Orntithine reversible transport in via proton symport | H+ [extracellular space] + Ornithine [extracellular space] => H+ [cytosol] + Ornithine [cytosol] | several | - | k141_221_24 | -

Subsystem: Transport, extracellular